AGORA2 Escherichia coli 9 0111: Methionine and cysteine metabolism
Organism: Escherichia coli 9 0111
30 reactions and 39 genes.

1. homoserine O-succinyltransferase, EC 2.3.1.46
   L-homoserine + Succinyl-CoA -> Coenzyme A + O-Succinyl-L-homoserine  (cytosol)
   Genes: 869686.4.1547.peg

2. O-succinylhomoserine lyase reversible, EC 4.2.99.9
   L-cysteine + O-Succinyl-L-homoserine <-> L-cystathionine + proton + Succinate  (cytosol)
   Genes: WP_001297633.1 or EC90111_RS11190

3. cystathionine b-lyase, EC 4.4.1.8
   L-cystathionine + Water -> L-homocysteine + Ammonium + Pyruvate  (cytosol)
   Genes: 869686.4.4301_18.peg

4. Adenosylhomocysteinase, EC 3.3.1.1
   S-Adenosyl-L-homocysteine + Water <-> Adenosine + L-homocysteine  (cytosol)
   Genes: WP_001007142.1

5. Cystathionine Beta-Synthase, EC 4.2.1.22
   L-homocysteine + L-serine -> L-cystathionine + Water  (cytosol)
   Genes: 869686.4.1028_7.peg or 869686.4.1034_5.peg

6. Methionine Synthase, EC 2.1.1.13
   5-Methyltetrahydrofolate + L-homocysteine -> proton + L-methionine + 5,6,7,8-Tetrahydrofolate  (cytosol)
   Genes: 869686.4.1553.peg

7. Methionine Adenosyltransferase, EC 2.5.1.6
   ATP + Water + L-methionine -> S-Adenosyl-L-methionine + hydrogenphosphate + Diphosphate  (cytosol)
   Genes: EC90111_RS24105

8. Methyltransferase, EC 2.1.1.-
   5 Methyltetrahydropteroyltri L glutamate + S-Adenosyl-L-homocysteine + proton <-> S-Adenosyl-L-methionine + Tetrahydropteroyltri L glutamate  (cytosol)
   Genes: EC90111_RS13040 or WP_000153974.1

9. S-adenosyl-L-methionine:(S)-coclaurine-N-methyltransferase
   S-Adenosyl-L-methionine + (S)-Coclaurine <-> S-Adenosyl-L-homocysteine + proton + (S)-N-Methylcoclaurine  (cytosol)
   Genes: WP_001286564.1 or EC90111_RS09715

10. S-adenosylhomocysteine nucleosidase reversible, EC 3.2.2.9
   S-Adenosyl-L-homocysteine + Water <-> Adenine + S-Ribosyl-L-homocysteine  (cytosol)
   Genes: EC90111_RS09430 and EC90111_RS09430

11. S-ribosylhomocysteine cleavage enzyme, EC 4.4.1.21
   S-Ribosyl-L-homocysteine -> 4,5-dihydroxy-2,3-pentanedione + L-homocysteine  (cytosol)
   Genes: WP_001130207.1 or EC90111_RS22675

12. 5 methyltetrahydropteroyltriglutamate homocysteine S methyltransferase, EC 2.1.1.14
   5 Methyltetrahydropteroyltri L glutamate + L-homocysteine -> L-methionine + Tetrahydropteroyltri L glutamate  (cytosol)
   Genes: 869686.4.2992_18.peg

13. methionine g lyase, EC 4.4.1.11
   Water + L-methionine -> 2-Oxobutanoate + Methanethiol + Ammonium  (cytosol)
   Genes: EC90111_RS00565

14. O-succinylhomoserine lyase (elimination), reversible, EC 4.2.99.9
   Water + O-Succinyl-L-homoserine <-> 2-Oxobutanoate + proton + Ammonium + Succinate  (cytosol)
   Genes: EC90111_RS11190 or WP_001297633.1

15. L-methionine methanethiol-lyase
   L-methionine <-> 2-Aminobut-2-enoate + Methanethiol  (cytosol)
   Genes: EC90111_RS00565

16. L-methionine-S-oxide reductase, reversible, EC 1.8.4.13, 1.8.4.14
   L-Methionine Sulfoxide + Reduced thioredoxin <-> Water + L-methionine + Oxidized thioredoxin  (cytosol)
   Genes: EC90111_RS08525

17. cysteine synthase (Thiosulfate), EC 2.5.1.47
   O-Acetyl-L-serine + Reduced thioredoxin + thiosulfate(2-) <-> Acetate + L-cysteine + proton + Sulfite + Oxidized thioredoxin  (cytosol)
   Genes: EC90111_RS21675

18. Cysteine Desulfhydrase, EC 4.4.1.1
   L-cysteine + Water -> Hydrogen sulfide + Ammonium + Pyruvate  (cytosol)
   Genes: WP_001295517.1 or EC90111_RS07290

19. cysteine synthase, EC 2.5.1.47
   O-Acetyl-L-serine + Hydrogen sulfide -> Acetate + L-cysteine + proton  (cytosol)
   Genes: 869686.4.1028_7.peg or 869686.4.1034_5.peg

20. Cysteine Transaminase, EC 2.6.1.1, 2.6.1.3
   2-Oxoglutarate + L-cysteine <-> L-glutamate + 3-mercaptopyruvate  (cytosol)
   Genes: WP_000612036.1

21. 2-keto-4-methylthiobutyrate transamination, EC 2.6.1.5, 2.6.1.57
   2-keto-4-methylthiobutyrate + L-glutamate -> 2-Oxoglutarate + L-methionine  (cytosol)
   Genes: EC90111_RS03595

22. 3-Mercaptopyruvate:Cyanide Sulfurtransferase, EC 2.8.1.2
   3-mercaptopyruvate + Sulfite -> Pyruvate + thiosulfate(2-)  (cytosol)
   Genes: EC90111_RS11610 or WP_000951213.1

23. 3-sulfolactate bisulfite-lyase
   3-Sulfolactate <-> proton + Pyruvate + Sulfite  (cytosol)
   Genes: WP_001237796.1 or EC90111_RS15525

24. 3-Mercaptolactate:NAD+ Oxidoreductase, EC 1.1.1.27
   3-Mercaptolactate + Nicotinamide adenine dinucleotide <-> proton + 3-mercaptopyruvate + Nicotinamide adenine dinucleotide - reduced  (cytosol)
   Genes: EC90111_RS10290

25. 3-Mercaptopyruvate Sulfurtransferase, EC 2.8.1.2
   hydrogen cyanide + 3-mercaptopyruvate -> proton + Pyruvate + thiocyanate  (cytosol)
   Genes: EC90111_RS11610 or WP_000951213.1

26. O-Acetyl-L-homoserine succinate-lyase (adding cysteine), EC 2.5.1.48
   O-Acetyl-L-homoserine + L-cysteine -> Acetate + L-cystathionine + proton  (cytosol)
   Genes: 869686.4.3395.peg

27. S-adenosyl-L-methionine:S-adenosyl-L-methionine 3-amino-3-carboxypropyltransferase
   3 S-Adenosyl-L-methionine <-> 3 5-Methylthioadenosine + 4 proton + Nicotianamine  (cytosol)
   Genes: EC90111_RS21675

28. RE3009C
   Phosphoadenosine phosphosulfate + Reduced thioredoxin -> 2 proton + adenosine 3,5-bismonophosphate(4-) + Sulfite + Oxidized thioredoxin  (cytosol)
   Genes: (EC90111_RS23085 and unknown gene) or (WP_000528350.1 or WP_000213043.1)

29. Serine acetyltransferase (EC 2.3.1.30)
   Acetyl-CoA + L-serine -> O-Acetyl-L-serine + Coenzyme A  (cytosol)
   Genes: 869686.4.3596_1.peg

30. L-Serine Ammonia-Lyase Ec:4.3.1.17
   L-serine -> Ammonium + Pyruvate  (cytosol)
   Genes: WP_000624298.1 or WP_000622115.1 or ((EC90111_RS23260 or EC90111_RS06795 or EC90111_RS00070) and (EC90111_RS00070 or EC90111_RS23260 or EC90111_RS06795))